EMBL GEMs Glutamicibacter arilaitensis KLBMP 5180: Starch and sucrose metabolism
Organism: Glutamicibacter arilaitensis KLBMP 5180
3 reactions and 3 genes.
The model file names no subsystems; reactions are grouped by the subsystem or pathway that their identifiers have in BiGG, VMH, KEGG or MetaCyc, so a group may be only a fragment of its pathway.

1. Beta-glucosidase (BGLA), EC 3.2.1.74
   H2O + Cellobiose → 2 D-Glucose  (cytosol)
   Genes: WP_060700311.1

2. Alpha glucosidase (MALT), EC 3.2.1.20
   H2O + Maltose → 2 D-Glucose  (cytosol)
   Genes: WP_060703347.1

3. Maltose phosphorylase (MPL), EC 2.4.1.8
   Maltose + Phosphate → D-Glucose + Beta D Glucose 1 phosphate  (cytosol)
   Genes: WP_060700181.1

Genes: WP_060700311.1, WP_060703347.1, WP_060700181.1